One subsystem of output_pathwaytools_ec042 (PaulineGHG/aucomana), a genome-scale metabolic model of an organism or community that the file does not name: 3 reactions and 3 genes.

- β-nicotinate D-ribonucleotide + 5-methylbenzimidazole -> 5-methylbenzimidazole ribotide phosphate + nicotinate + H+ in the cytosol. Nicotinate-nucleotide--dimethylbenzimidazole phosphoribosyltransferase, encoded by EC042_2229.
- adenosylcobinamide-GDP + 5-methylbenzimidazole ribotide phosphate -> Coα-[α-(5-methylbenzimidazolyl)]-Coβ-adenosylcobamide 5'-phosphate + GMP + H+ in the cytosol. cobalamin synthase, encoded by EC042_2230.
- Coα-[α-(5-methylbenzimidazolyl)]-Coβ-adenosylcobamide 5'-phosphate + H2O -> Coα-[α-(5-methylbenzimidazolyl)]-Coβ-adenosylcobamide + phosphate in the cytosol. alpha-ribazole phosphatase, encoded by EC042_0673.

Genes: EC042_2229, EC042_2230, EC042_0673

Subsystem: 5-methylbenzimidazolyl adenosylcobamide biosynthesis from adenosylcobinamide-GDP